Path2Models BMID000000142785: Tetracycline biosynthesis
Organism: Enterococcus faecium DO
1 reaction and 4 genes.
The model assigns no subsystems; reactions are grouped by the KEGG pathway of their KEGG reaction, so a group may be only a fragment of its pathway. Arrows are two-way because the pipeline did not curate directions.

1. Acetyl-CoA:carbon-dioxide ligase (ADP-forming), EC 6.4.1.2
   H(+) + malonyl-CoA(5-) + ADP + phosphate ⇌ acetyl-CoA(4-) + ATP + bicarbonate  (intracellular)
   Genes: HMPREF0351_10974 or HMPREF0351_10976 or HMPREF0351_10977 or HMPREF0351_10978

Genes: HMPREF0351_10974, HMPREF0351_10976, HMPREF0351_10977, HMPREF0351_10978